Pathway: Streptomycin biosynthesis - Corynebacterium diphtheriae NCTC 13129
KEGG pathway cdi00521
Organism: Corynebacterium diphtheriae NCTC 13129 (Prokaryotes > Bacteria > Actinomycetota > Corynebacterium)
Genes are placed on KEGG's reference pathway by orthology. The organism may not use every step.
Class: Metabolism > Biosynthesis of other secondary metabolites

Streptomycin is an aminocyclitol-aminoglycoside antibiotic produced by Streptomyces griseus. Streptomycin consists of aminocyclitol (streptidine), 6-deoxyhexose (streptose), and N-methyl-L-glucosamine moieties, which are formed by independent biosynthetic pathways. All of the moieties are derived from D-glucose. The streptidine moiety is synthesized via myo-inositol, which is then oxidized at C-1 and transaminated to give scyllo-inosamine. After phosphorylation, the compound is transamidinated by arginine. The same procedure is repeated at the C-3 position. The streptose moiety is made from D-glucose via a dTDP-glucose pathway. The exact biosynthetic route for the N-methyl-L-glucosamine moiety is unknown, though the biosynthetic gene cluster have been proposed.

dTDP-L-Rha biosynthesis, Glc-1P => dTDP-L-Rha (module M00793, complete in this genome):
(1) D-Glucose 1-phosphate => dTDP-glucose. dTTP + D-Glucose 1-phosphate <=> Diphosphate + dTDP-glucose (R02328, EC 2.7.7.24). Catalysed by glucose-1-phosphate thymidylyltransferase: rfbA (DIP0360).
(2) dTDP-glucose => dTDP-4-oxo-6-deoxy-D-glucose. dTDP-glucose <=> dTDP-4-oxo-6-deoxy-D-glucose + H2O (R06513, EC 4.2.1.46). Catalysed by dTDP-glucose 4,6-dehydratase: rmlB (DIP0362).
(3) dTDP-4-oxo-6-deoxy-D-glucose <=> dTDP-4-dehydro-beta-L-rhamnose (R06514, EC 5.1.3.13). Catalysed by dTDP-4-dehydrorhamnose 3,5-epimerase/reductase: DIP0361.
(4) dTDP-4-dehydro-beta-L-rhamnose => dTDP-L-rhamnose. dTDP-L-rhamnose + NADP+ <=> dTDP-4-dehydro-beta-L-rhamnose + NADPH + H+ (R02777, EC 1.1.1.133). Catalysed by dTDP-4-dehydrorhamnose 3,5-epimerase/reductase: DIP0361.

Further reactions:
  D-Glucose 1-phosphate <=> D-Glucose 6-phosphate (R08639, EC 5.4.2.2). Catalysed by phosphoglucomutase: pgm (DIP1882).
  D-Glucose 6-phosphate <=> 1D-myo-Inositol 3-phosphate (R07324, EC 5.5.1.4). Catalysed by myo-inositol-1-phosphate synthase: DIP0115.
  1D-myo-Inositol 3-phosphate => myo-Inositol. 1D-myo-Inositol 3-phosphate + H2O <=> myo-Inositol + Orthophosphate (R01187, EC 3.1.3.25). Catalysed by myo-inositol-1(or 4)-monophosphatase: DIP1403, impA (DIP1559).
  D-Glucose => D-Glucose 6-phosphate. ATP + D-Glucose <=> ADP + D-Glucose 6-phosphate (R00299, EC 2.7.1.2). Catalysed by glucokinase: DIP0518, glk (DIP1619).

Modules complete in this genome:
  dTDP-L-Rha biosynthesis, Glc-1P => dTDP-L-Rha (M00793)
